Pathway: Benzoate degradation - Cupriavidus necator NH9
KEGG pathway cuh00362
Organism: Cupriavidus necator NH9 (Prokaryotes > Bacteria > Betaproteobacteria > Cupriavidus)
Derived from the reference map by orthology, which does not show that the pathway is active here.
Class: Metabolism > Xenobiotics biodegradation and metabolism

## Catechol ortho-cleavage, catechol => 3-oxoadipate (module M00568, complete in this genome)
Step 1: Catechol => cis,cis-Muconate. Catechol + Oxygen <=> cis,cis-Muconate (R00817, EC 1.13.11.1). Catalysed by catechol 1,2-dioxygenase: BJN34_08555, BJN34_18150, BJN34_26685.
Step 2: cis,cis-Muconate <=> (S)-5-Oxo-2,5-dihydrofuran-2-acetate (R06989, EC 5.5.1.1). Catalysed by muconate cycloisomerase: BJN34_24340.
Step 3: (S)-5-Oxo-2,5-dihydrofuran-2-acetate <=> 2-Oxo-2,3-dihydrofuran-5-acetate (R06990, EC 5.3.3.4). Catalysed by muconolactone D-isomerase: BJN34_29745.
Step 4: 2-Oxo-2,3-dihydrofuran-5-acetate => 3-Oxoadipate. 2-Oxo-2,3-dihydrofuran-5-acetate + H2O <=> 3-Oxoadipate (R02991, EC 3.1.1.24). Catalysed by 3-oxoadipate enol-lactonase: BJN34_00650, BJN34_29740; 3-oxoadipate enol-lactonase / 4-carboxymuconolactone decarboxylase: BJN34_33845.

## Benzoate degradation, cyclohexanecarboxylic acid =>pimeloyl-CoA (module M00540, partly present)
Step 1: Cyclohexane-1-carboxylate => Cyclohexane-1-carbonyl-CoA. Cyclohexane-1-carboxylate + CoA + ATP <=> Cyclohexane-1-carbonyl-CoA + AMP + Diphosphate (R05620, EC 6.2.1.-). Catalysed by cyclohexanecarboxylate-CoA ligase: BJN34_30040.
Step 2: Cyclohexane-1-carbonyl-CoA => Cyclohex-1-ene-1-carbonyl-CoA. Cyclohexane-1-carbonyl-CoA + Acceptor <=> Cyclohex-1-ene-1-carbonyl-CoA + Reduced acceptor (R05619, EC 1.3.-.-). Catalysed by cyclohexanecarboxyl-CoA dehydrogenase: BJN34_30045.
Step 3: Cyclohex-1-ene-1-carbonyl-CoA => 2-Hydroxycyclohexane-1-carbonyl-CoA. Reaction R05600. No gene is listed for this step.
Step 4: 2-Hydroxycyclohexane-1-carbonyl-CoA => 2-Oxocyclohexane-1-carbonyl-CoA. 2-Hydroxycyclohexane-1-carbonyl-CoA + NAD+ <=> 2-Oxocyclohexane-1-carbonyl-CoA + NADH + H+ (R05582, EC 1.1.1.-). Catalysed by 2-hydroxycyclohexanecarboxyl-CoA dehydrogenase: BJN34_28410, BJN34_30055.
Step 5: 2-Oxocyclohexane-1-carbonyl-CoA => Pimeloyl-CoA. 2-Oxocyclohexane-1-carbonyl-CoA + H2O <=> Pimeloyl-CoA (R05592, EC 3.1.2.-). Catalysed by 2-ketocyclohexanecarboxyl-CoA hydrolase: BJN34_30050.

## Further reactions
- Cyclohexane-1-carboxylate => trans-4-Hydroxycyclohexanecarboxylate. Cyclohexane-1-carboxylate + 2 Reduced ferredoxin + Oxygen + 2 H+ <=> trans-4-Hydroxycyclohexanecarboxylate + 2 Oxidized ferredoxin + H2O (R13327, EC 1.14.15.40). Catalysed by 3-phenylpropionate/trans-cinnamate dioxygenase ferredoxin reductase component: BJN34_09625, BJN34_15065, BJN34_18160, BJN34_29235, BJN34_29475; ferredoxin, 2Fe-2S: BJN34_06140, BJN34_09620, BJN34_15080.
- 2-Hydroxy-2,4-pentadienoate => 4-Hydroxy-2-oxopentanoate. 2-Hydroxy-2,4-pentadienoate + H2O <=> 4-Hydroxy-2-oxopentanoate (R02601, EC 4.2.1.80). Catalysed by 2-keto-4-pentenoate hydratase: BJN34_26410; 2-oxopent-4-enoate/cis-2-oxohex-4-enoate hydratase: BJN34_30960.
- 4-Hydroxy-2-oxopentanoate => Acetaldehyde + Pyruvate. Acetaldehyde + Pyruvate <=> 4-Hydroxy-2-oxopentanoate (R00750, EC 4.1.3.39). Catalysed by 4-hydroxy 2-oxovalerate aldolase: BJN34_09355, BJN34_26430; 4-hydroxy-2-oxovalerate/4-hydroxy-2-oxohexanoate aldolase: BJN34_24650.
- Acetaldehyde <=> Acetyl-CoA. Acetaldehyde + CoA + NAD+ <=> Acetyl-CoA + NADH + H+ (R00228, EC 1.2.1.10). Catalysed by acetaldehyde dehydrogenase: BJN34_09350, BJN34_26425; acetaldehyde/propanal dehydrogenase: BJN34_24655.
- 2-Hydroxymuconate <=> gamma-Oxalocrotonate (R03966, EC 5.3.2.6). Catalysed by 4-oxalocrotonate tautomerase: BJN34_14875, BJN34_16965, BJN34_22250, BJN34_22425.
- Benzene-1,2,4-triol => 3-Hydroxy-cis,cis-muconate. Benzene-1,2,4-triol + Oxygen <=> 3-Hydroxy-cis,cis-muconate (R04061, EC 1.13.11.37). Catalysed by hydroxyquinol 1,2-dioxygenase: BJN34_06480, BJN34_26010, BJN34_28970, BJN34_30600.
- 2-Maleylacetate => 3-Oxoadipate. 3-Oxoadipate + NAD+ <=> 2-Maleylacetate + NADH + H+ (R02988, EC 1.3.1.32). Catalysed by maleylacetate reductase: BJN34_26020, BJN34_28985, BJN34_30315, cbnD (BJN34_37400).
- 3-Oxoadipate => 3-Oxoadipyl-CoA. Succinyl-CoA + 3-Oxoadipate <=> Succinate + 3-Oxoadipyl-CoA (R02990, EC 2.8.3.6). Catalysed by 3-oxoadipate CoA-transferase, alpha subunit: BJN34_21015; 3-oxoadipate CoA-transferase, beta subunit: BJN34_21020.
- 3-Oxoadipyl-CoA => Succinyl-CoA + Acetyl-CoA. Succinyl-CoA + Acetyl-CoA <=> CoA + 3-Oxoadipyl-CoA (R00829, EC 2.3.1.16, 2.3.1.174). Catalysed by acetyl-CoA acyltransferase: BJN34_02835, BJN34_07715, BJN34_10010, BJN34_25000, BJN34_30655, BJN34_30675; 3-oxoadipyl-CoA thiolase: BJN34_21025.
- 3-Oxoadipate => Succinyl-CoA. 3-Oxoadipate + Acetyl-CoA <=> Acetoacetate + Succinyl-CoA (R13360, EC 2.3.1.318). Catalysed by 3-oxoadipate:acetyl-CoA acetyltransferase: BJN34_31915.
- 2-Maleylacetate => 3-Oxoadipate. 3-Oxoadipate + NADP+ <=> 2-Maleylacetate + NADPH + H+ (R02989, EC 1.3.1.32). Catalysed by maleylacetate reductase: BJN34_26020, BJN34_28985, BJN34_30315, cbnD.
- 3,4-Dihydroxybenzoate => 3-Carboxy-cis,cis-muconate. 3,4-Dihydroxybenzoate + Oxygen <=> 3-Carboxy-cis,cis-muconate (R01631, EC 1.13.11.3). Catalysed by protocatechuate 3,4-dioxygenase, alpha subunit: BJN34_33855; protocatechuate 3,4-dioxygenase, beta subunit: BJN34_33860.
- 3-Carboxy-cis,cis-muconate => 2-Carboxy-2,5-dihydro-5-oxofuran-2-acetate. 2-Carboxy-2,5-dihydro-5-oxofuran-2-acetate <=> 3-Carboxy-cis,cis-muconate (R03307, EC 5.5.1.2). Catalysed by 3-carboxy-cis,cis-muconate cycloisomerase: BJN34_26735, BJN34_33850.
- 2-Carboxy-2,5-dihydro-5-oxofuran-2-acetate <=> 2-Oxo-2,3-dihydrofuran-5-acetate. 2-Carboxy-2,5-dihydro-5-oxofuran-2-acetate <=> 2-Oxo-2,3-dihydrofuran-5-acetate + CO2 (R03470, EC 4.1.1.44). Catalysed by 4-carboxymuconolactone decarboxylase: BJN34_03255, BJN34_35355; 3-oxoadipate enol-lactonase / 4-carboxymuconolactone decarboxylase: BJN34_33845.
- 3,4-Dihydroxybenzoate => 4-Carboxy-2-hydroxymuconate semialdehyde. 3,4-Dihydroxybenzoate + Oxygen <=> 4-Carboxy-2-hydroxymuconate semialdehyde (R01632, EC 1.13.11.8). Catalysed by protocatechuate 4,5-dioxygenase, beta chain: BJN34_26380.
- 4-Hydroxybenzoate <=> 3,4-Dihydroxybenzoate. 4-Hydroxybenzoate + Oxygen + NADPH + H+ <=> 3,4-Dihydroxybenzoate + NADP+ + H2O (R01298, EC 1.14.13.2). Catalysed by p-hydroxybenzoate 3-monooxygenase: BJN34_33835.
- 4-Hydroxybenzoyl-CoA => 4-Hydroxybenzoate. 4-Hydroxybenzoyl-CoA + H2O <=> 4-Hydroxybenzoate + CoA (R01301, EC 3.1.2.23). Catalysed by 4-hydroxybenzoyl-CoA thioesterase: BJN34_13170, BJN34_23985, BJN34_29265.
- Benzoyl-CoA => 2,3-Epoxy-2,3-dihydrobenzoyl-CoA. Benzoyl-CoA + NADPH + H+ + Oxygen <=> 2,3-Epoxy-2,3-dihydrobenzoyl-CoA + NADP+ + H2O (R09555, EC 1.14.13.208). Catalysed by benzoyl-CoA 2,3-epoxidase subunit A: BJN34_07180, BJN34_32090; benzoyl-CoA 2,3-epoxidase subunit B: BJN34_07185, BJN34_32095.
- 2,3-Epoxy-2,3-dihydrobenzoyl-CoA => 3,4-Didehydroadipyl-CoA semialdehyde. 2,3-Epoxy-2,3-dihydrobenzoyl-CoA + 2 H2O <=> 3,4-Didehydroadipyl-CoA semialdehyde + Formate (R09556, EC 4.1.2.44). Catalysed by benzoyl-CoA-dihydrodiol lyase: BJN34_07190, BJN34_32100.
- 3,4-Didehydroadipyl-CoA semialdehyde => 3,4-Didehydroadipyl-CoA. 3,4-Didehydroadipyl-CoA semialdehyde + NADP+ + H2O <=> 3,4-Didehydroadipyl-CoA + NADPH + H+ (R09554, EC 1.2.1.77). Catalysed by 3,4-dehydroadipyl-CoA semialdehyde dehydrogenase: BJN34_32115.
- Pimeloyl-CoA => 6-Carboxyhex-2-enoyl-CoA. Pimeloyl-CoA + NAD+ <=> 6-Carboxyhex-2-enoyl-CoA + NADH + H+ (R05311, EC 1.3.1.62). Catalysed by pimeloyl-CoA dehydrogenase large subunit: BJN34_05660, BJN34_24670; pimeloyl-CoA dehydrogenase small subunit: BJN34_24665, BJN34_24965.
- 3-Hydroxypimeloyl-CoA => 3-Oxopimeloyl-CoA. 3-Hydroxypimeloyl-CoA + NAD+ <=> 3-Oxopimeloyl-CoA + NADH + H+ (R05305, EC 1.1.1.35). Catalysed by 3-hydroxyacyl-CoA dehydrogenase: BJN34_02830, BJN34_07705, BJN34_35610.
- 3-Oxopimeloyl-CoA => Glutaryl-CoA. 3-Oxopimeloyl-CoA + CoA <=> Glutaryl-CoA + Acetyl-CoA (R05586, EC 2.3.1.16). Catalysed by acetyl-CoA acyltransferase: BJN34_02835, BJN34_07715, BJN34_10010, BJN34_25000, BJN34_30655, BJN34_30675.
- Glutaryl-CoA => Crotonoyl-CoA. Glutaryl-CoA + Electron-transferring flavoprotein <=> Crotonoyl-CoA + Reduced electron-transferring flavoprotein + CO2 (R02488, EC 1.3.8.6). Catalysed by glutaryl-CoA dehydrogenase: BJN34_15175, BJN34_35995.
- Crotonoyl-CoA => (S)-3-Hydroxybutanoyl-CoA. (S)-3-Hydroxybutanoyl-CoA <=> Crotonoyl-CoA + H2O (R03026, EC 4.2.1.17). Catalysed by enoyl-CoA hydratase: BJN34_17710, BJN34_31105.
- (S)-3-Hydroxybutanoyl-CoA => Acetoacetyl-CoA. (S)-3-Hydroxybutanoyl-CoA + NADP+ <=> Acetoacetyl-CoA + NADPH + H+ (R01976, EC 1.1.1.157). Catalysed by 3-hydroxybutyryl-CoA dehydrogenase: BJN34_01670, BJN34_05830, BJN34_29930.
- Acetoacetyl-CoA => Acetyl-CoA. 2 Acetyl-CoA <=> CoA + Acetoacetyl-CoA (R00238, EC 2.3.1.16, 2.3.1.9). Catalysed by acetyl-CoA C-acetyltransferase: BJN34_07715, BJN34_25000, BJN34_30655, BJN34_30675, BJN34_00765, BJN34_06590, BJN34_07305, BJN34_07335, BJN34_09035, BJN34_12385, BJN34_12415, BJN34_12585, BJN34_12660, BJN34_23005, BJN34_31195, BJN34_32895, BJN34_35580, BJN34_36425; acetyl-CoA acyltransferase: BJN34_02835, BJN34_07715, BJN34_10010, BJN34_25000, BJN34_30655, BJN34_30675.
- Benzoate => Benzoyl-CoA. ATP + Benzoate + CoA <=> AMP + Diphosphate + Benzoyl-CoA (R01422, EC 6.2.1.25). Catalysed by benzoate-CoA ligase: BJN34_07200, BJN34_32120.
- 2,3-Dihydroxybenzoate => Catechol. 2,3-Dihydroxybenzoate <=> Catechol + CO2 (R00821, EC 4.1.1.46). Catalysed by 2,3-dihydroxybenzoate decarboxylase: BJN34_29435.
- 3-Hydroxybenzoate => 2,5-Dihydroxybenzoate. 3-Hydroxybenzoate + Oxygen + NADH + H+ <=> 2,5-Dihydroxybenzoate + NAD+ + H2O (R02589, EC 1.14.13.24). Catalysed by 3-hydroxybenzoate 6-monooxygenase: BJN34_30895.
- Benzoate => (1R,6S)-1,6-Dihydroxycyclohexa-2,4-diene-1-carboxylate. Benzoate + NADH + H+ + Oxygen <=> (1R,6S)-1,6-Dihydroxycyclohexa-2,4-diene-1-carboxylate + NAD+ (R05621, EC 1.14.12.10). Catalysed by benzoate/toluate 1,2-dioxygenase subunit alpha: benA (BJN34_08560); benzoate/toluate 1,2-dioxygenase subunit beta: benB (BJN34_08565); benzoate/toluate 1,2-dioxygenase reductase component: benC (BJN34_08570).
- (1R,6S)-1,6-Dihydroxycyclohexa-2,4-diene-1-carboxylate => Catechol. (1R,6S)-1,6-Dihydroxycyclohexa-2,4-diene-1-carboxylate + NAD+ <=> Catechol + NADH + CO2 + H+ (R00813, EC 1.3.1.25). Catalysed by dihydroxycyclohexadiene carboxylate dehydrogenase: benD (BJN34_08575).
- Benzoate => (1R,6S)-1,6-Dihydroxycyclohexa-2,4-diene-1-carboxylate. Benzoate + NADPH + H+ + Oxygen <=> (1R,6S)-1,6-Dihydroxycyclohexa-2,4-diene-1-carboxylate + NADP+ (R05622, EC 1.14.12.10). Catalysed by benzoate/toluate 1,2-dioxygenase subunit alpha: benA; benzoate/toluate 1,2-dioxygenase subunit beta: benB; benzoate/toluate 1,2-dioxygenase reductase component: benC.

## Modules complete in this genome
- Benzoate degradation, benzoate => catechol / methylbenzoate => methylcatechol (M00551)
- Catechol ortho-cleavage, catechol => 3-oxoadipate (M00568)
